pyruvate fermentation to (S)-acetoin in an organism or community that the file does not name
Subsystem of filtered-Reactions.tbl (DriesClose/Validation-PaRMMoSaHN), a genome-scale metabolic model of an organism or community that the file does not name. It holds 8 reactions and 7 genes.

- NAD + ACTN <=> H+ + NADH + DTYL in the cytosol. Acetoin:NAD+ oxidoreductase (EC 1.1.1.304), encoded by MAHDIM_05655. KEGG R02343; MetaNetX MNXR107452.
- H+ + 2 Pyruvate => CO2 + ALCTT in the cytosol. pyruvate:pyruvate acetaldehydetransferase (decarboxylating) (EC 2.2.1.6, 4.1.3.18), encoded by (MAHDIM_06735 or MAHDIM_06895 or MAHDIM_11745) and MAHDIM_06900. KEGG R00006; MetaNetX MNXR106335.
- ALCTT + TPP <=> Pyruvate + 2-Hydroxyethyl-ThPP in the cytosol. 2-Acetolactate pyruvate-lyase (carboxylating) (EC 2.2.1.6, 4.1.3.18), encoded by (MAHDIM_06735 or MAHDIM_06895 or MAHDIM_11745) and MAHDIM_06900. KEGG R03050; MetaNetX MNXR107912.
- H+ + Pyruvate + TPP => CO2 + 2-Hydroxyethyl-ThPP in the cytosol. pyruvate:thiamin diphosphate acetaldehydetransferase (decarboxylating) (EC 2.2.1.6, 4.1.3.18), encoded by MAHDIM_00660 and (MAHDIM_00665 or MAHDIM_06900) and (MAHDIM_06735 or MAHDIM_06895 or MAHDIM_11745). KEGG R00014; MetaNetX MNXR102428.
- 2-Hydroxyethyl-ThPP + 2-Oxobutyrate <=> TPP + 2-Aceto-2-hydroxybutanoate in the cytosol. (S)-2-Aceto-2-hydroxybutanoate pyruvate-lyase (carboxylating) (EC 2.2.1.6, 4.1.3.18), encoded by (MAHDIM_06735 or MAHDIM_06895 or MAHDIM_11745) and MAHDIM_06900.
- TPP + (2S)-2-hydroxy-2-methyl-3-oxobutanoate <=> Pyruvate + 2-Hydroxyethyl-ThPP in the cytosol. (S)-2-Acetolactate pyruvate-lyase (carboxylating) (EC 2.2.1.6, 4.1.3.18), encoded by (MAHDIM_06735 or MAHDIM_06895 or MAHDIM_11745) and MAHDIM_06900.
- H+ + Pyruvate + 2-Oxobutyrate => CO2 + 2-Aceto-2-hydroxybutanoate in the cytosol. pyruvate:2-oxobutanoate acetaldehydetransferase (decarboxylating) (EC 2.2.1.6, 4.1.3.18), encoded by (MAHDIM_06735 or MAHDIM_06895 or MAHDIM_11745) and MAHDIM_06900.
- H+ + 2 Pyruvate => CO2 + (2S)-2-hydroxy-2-methyl-3-oxobutanoate in the cytosol. pyruvate:pyruvate acetaldehydetransferase (decarboxylating) (EC 2.2.1.6, 4.1.3.18), encoded by (MAHDIM_06735 or MAHDIM_06895 or MAHDIM_11745) and MAHDIM_06900.